filtered-Reactions.tbl (DriesClose/Validation-PaRMMoSaHN): D-sorbitol degradation I
Organism: an organism or community that the file does not name
5 reactions and 2 genes.

- NAD + Sorbitol <=> H+ + NADH + D-Fructose in the cytosol. D-Glucitol:NAD+ 2-oxidoreductase (EC 1.1.1.14), encoded by KDHFCO_08515. KEGG R00875; MetaNetX MNXR104283.
- ATP + D-Fructose => H+ + ADP + D-fructose-6-phosphate in the cytosol. ATP:D-fructose 6-phosphotransferase (EC 2.7.1.4), encoded by KDHFCO_05280. KEGG R00760; MetaNetX MNXR106668.
- ATP + D-Fructose => H+ + ADP + 6-O-phosphonato-beta-D-fructofuranose in the cytosol. ATP:D-fructose 6-phosphotransferase (EC 2.7.1.4), encoded by KDHFCO_05280.
- NAD + L-Iditol <=> H+ + NADH + L-Sorbose in the cytosol. L-iditol:NAD+ 2-oxidoreductase (EC 1.1.1.14), encoded by KDHFCO_08515. KEGG R07145; MetaNetX MNXR110845.
- ATP + FRUCTOSE => H+ + ADP + 6-O-phosphonato-beta-D-fructofuranose in the cytosol. ATP:D-fructose 6-phosphotransferase (EC 2.7.1.4), encoded by KDHFCO_05280.